One subsystem of Lactobacillus plantarum subsp. plantarum strain TS12 (Tjmoutinho/Lactobacillus), a genome-scale metabolic model of Lactiplantibacillus plantarum subsp. plantarum: 18 reactions and 5 genes.
The model file names no subsystems; reactions are grouped by the subsystem or pathway that their identifiers have in BiGG, VMH, KEGG or MetaCyc, so a group may be only a fragment of its pathway.

1. Dodecanoyl-[acyl-carrier protein]:malonyl-CoA C-acyltransferase(decarboxylating, oxoacyl- and enoyl-reducing), EC 1.3.1.9, 2.3.1.86
   NADH + 2 H+ + (2E)-Dodecenoyl-[acp] → NAD + Dodecanoyl-ACP  (cytosol)
   Genes: 337330_._18_._peg_._757

2. dodecanoyl-[acyl-carrier-protein]:malonyl-[acyl-carrier-protein] C-acyltransferase (decarboxylating), EC 2.3.1.179, 2.3.1.180, 2.3.1.41
   Dodecanoyl-ACP + Malonyl-acyl-carrierprotein- → CO2 + 3-oxotetradecanoyl-acp + ACP  (cytosol)
   Genes: (337330_._18_._peg_._2619 or 337330_._18_._peg_._767) and 337330_._18_._peg_._763

3. [Acyl-carrier-protein] acetyltransferase
   CoA + H+ + hexadecanoyl-acp ⇌ Palmitoyl-CoA + ACP  (cytosol)
   Genes: 337330_._18_._peg_._765

4. Malonyl-CoA:[acyl-carrier-protein] S-malonyltransferase, EC 2.3.1.39, 2.3.1.85, 2.3.1.86
   H+ + Malonyl-CoA + ACP ⇌ CoA + Malonyl-acyl-carrierprotein-  (cytosol)
   Genes: 337330_._18_._peg_._765

5. butyryl-[acyl-carrier protein]:malonyl-[acyl-carrier-protein] C-acyltransferase (decarboxylating), EC 2.3.1.179, 2.3.1.180, 2.3.1.41
   Butyryl-ACP + Malonyl-acyl-carrierprotein- → CO2 + 3-Oxohexanoyl-[acp] + ACP  (cytosol)
   Genes: (337330_._18_._peg_._2619 or 337330_._18_._peg_._767) and 337330_._18_._peg_._763

6. acetyl-CoA:[acyl-carrier-protein] S-acetyltransferase, EC 2.3.1.179, 2.3.1.180, 2.3.1.38
   Acetyl-CoA + ACP ⇌ CoA + Acetyl-ACP  (cytosol)
   Genes: (337330_._18_._peg_._2619 or 337330_._18_._peg_._767) and 337330_._18_._peg_._763

7. Acyl-[acyl-carrier-protein]:malonyl-[acyl-carrier-protein] C-acyltransferase (decarboxylating), EC 2.3.1.179, 2.3.1.180, 2.3.1.41
   Malonyl-acyl-carrierprotein- + Acetyl-ACP → CO2 + Acetoacetyl-ACP + ACP  (cytosol)
   Genes: (337330_._18_._peg_._2619 or 337330_._18_._peg_._767) and 337330_._18_._peg_._763

8. hexanoyl-[acyl-carrier protein]:malonyl-[acyl-carrier-protein] C-acyltransferase (decarboxylating), EC 2.3.1.179, 2.3.1.180, 2.3.1.41
   H+ + Hexanoyl-ACP + Malonyl-acyl-carrierprotein- → CO2 + 3-oxooctanoyl-acp + ACP  (cytosol)
   Genes: (337330_._18_._peg_._2619 or 337330_._18_._peg_._767) and 337330_._18_._peg_._763

9. Decanoyl-[acyl-carrier protein]:malonyl-[acyl-carrier-protein] C-acyltransferase (decarboxylating), EC 2.3.1.179, 2.3.1.180, 2.3.1.41
   Decanoyl-ACP + Malonyl-acyl-carrierprotein- → CO2 + 3-oxododecanoyl-acp + ACP  (cytosol)
   Genes: (337330_._18_._peg_._2619 or 337330_._18_._peg_._767) and 337330_._18_._peg_._763

10. Tetradecanoyl-[acyl-carrier protein]:malonyl-[acyl-carrier-protein] C-acyltransferase (decarboxylating), EC 2.3.1.179, 2.3.1.180, 2.3.1.41
   Myristoyl-ACP + Malonyl-acyl-carrierprotein- → CO2 + 3-oxohexadecanoyl-acp + ACP  (cytosol)
   Genes: (337330_._18_._peg_._2619 or 337330_._18_._peg_._767) and 337330_._18_._peg_._763

11. Octanoyl-[acyl-carrier protein]:malonyl-[acyl-carrier-protein] C-acyltransferase (decarboxylating), EC 2.3.1.179, 2.3.1.180, 2.3.1.41
   Octanoyl-ACP + Malonyl-acyl-carrierprotein- → CO2 + 3-oxodecanoyl-acp + ACP  (cytosol)
   Genes: (337330_._18_._peg_._2619 or 337330_._18_._peg_._767) and 337330_._18_._peg_._763

12. Decanoyl-[acyl-carrier protein]:malonyl-CoA C-acyltransferase(decarboxylating, oxoacyl- and enoyl-reducing), EC 1.3.1.9, 2.3.1.86
   NADH + 2 H+ + (2E)-Decenoyl-[acp] → NAD + Decanoyl-ACP  (cytosol)
   Genes: 337330_._18_._peg_._757

13. Butyryl-[acyl-carrier protein]:malonyl-CoA C-acyltransferase(decarboxylating, oxoacyl- and enoyl-reducing), EC 1.3.1.9, 2.3.1.86
   NADH + 2 H+ + But-2-enoyl-[acyl-carrier protein] → NAD + Butyryl-ACP  (cytosol)
   Genes: 337330_._18_._peg_._757

14. rxn07579, EC 1.3.1.-, 1.3.1.9
   NADH + H+ + (2E)-Octadecenoyl-[acp] ⇌ NAD + Stearoyl-[acyl-carrier protein]  (cytosol)
   Genes: 337330_._18_._peg_._757

15. Octanoyl-[acyl-carrier protein]:malonyl-CoA C-acyltransferase(decarboxylating, oxoacyl- and enoyl-reducing), EC 1.3.1.9, 2.3.1.86
   NADH + H+ + (2E)-Octenoyl-[acp] → NAD + Octanoyl-ACP  (cytosol)
   Genes: 337330_._18_._peg_._757

16. Hexadecanoyl-[acyl-carrier protein]:malonyl-CoA C-acyltransferase(decarboxylating, oxoacyl- and enoyl-reducing), EC 1.3.1.9, 2.3.1.86
   NADH + H+ + (2E)-Hexadecenoyl-[acp] → NAD + hexadecanoyl-acp  (cytosol)
   Genes: 337330_._18_._peg_._757

17. Tetradecanoyl-[acyl-carrier protein]:malonyl-CoA C-acyltransferase(decarboxylating, oxoacyl- and enoyl-reducing), EC 1.3.1.9, 2.3.1.86
   NADH + 2 H+ + (2E)-Tetradecenoyl-[acp] → NAD + Myristoyl-ACP  (cytosol)
   Genes: 337330_._18_._peg_._757

18. Hexanoyl-[acyl-carrier protein]:malonyl-CoA C-acyltransferase(decarboxylating, oxoacyl- and enoyl-reducing), EC 1.3.1.9, 2.3.1.86
   NADH + H+ + (2E)-Hexenoyl-[acp] → NAD + Hexanoyl-ACP  (cytosol)
   Genes: 337330_._18_._peg_._757

Subsystem: Fatty acid biosynthesis